One subsystem of AGORA2 Staphylococcus aureus M0900, a genome-scale metabolic model of Staphylococcus aureus M0900, version 2.01: 5 reactions and 3 genes.

1. beta-fructofuranosidase, EC 3.2.1.26
   H2O + Sucrose 6-phosphate => D-Fructose + D-Glucose 6-phosphate  (cytosol)

2. Alpha-Glucosidase, EC 3.2.1.20
   H2O + Maltose => 2 D-glucose  (cytosol)
   Genes: B469_RS11525

3. maltose-6-phosphate hydrolase, EC 3.2.1.122
   H2O + Maltose 6-phosphate => D-Glucose 6-phosphate + D-glucose  (cytosol)

4. maltose O-acetyltransferase, EC 2.3.1.79
   Acetyl-CoA + Maltose <=> Acetyl-maltose + CoA  (cytosol)
   Genes: B469_RS16760

5. trehalose-6-phosphate hydrolase, EC 3.2.1.93
   H2O + alpha,alpha-Trehalose 6-phosphate => D-Glucose 6-phosphate + D-glucose  (cytosol)
   Genes: B469_RS05985

Subsystem: Starch and sucrose metabolism